Result_A_niger_iMA871 (ankueken/SCC): Purine degradation
Organism: an organism or community that the file does not name
36 reactions and 12 genes.

1. 5'-nucleotidase (490)
   H2O + AMP → Orthophosphate + Adenosine
   Genes: g128775

2. Adenosine deaminase (493)
   H2O + Adenosine → NH3 + Inosine
   Genes: g49658 or g183577

3. Purine nucleosidase/purine nucleoside hydrolase (502)
   H2O + Inosine → D-Ribose + Hypoxanthine
   Genes: g55818

4. Purine nucleotide phosphorylase, xanthosine phosphorylase (498_rev)
   Hypoxanthine + Deoxy-ribose 1-phosphate → Orthophosphate + Deoxyinosine
   Genes: g178461

5. Purine nucleotide phosphorylase, xanthosine phosphorylase (498)
   Orthophosphate + Deoxyinosine → Hypoxanthine + Deoxy-ribose 1-phosphate
   Genes: g178461

6. Purine nucleotide phosphorylase, xanthosine phosphorylase (496_rev)
   Adenine + Deoxy-ribose 1-phosphate → Deoxyadenosine + Orthophosphate
   Genes: g178461

7. Adenine deaminase/adenosine deaminase (497)
   H2O + Deoxyadenosine → NH3 + Deoxyinosine
   Genes: g49658 or g183577

8. Purine nucleotide phosphorylase, xanthosine phosphorylase (496)
   Deoxyadenosine + Orthophosphate → Adenine + Deoxy-ribose 1-phosphate
   Genes: g178461

9. AMP nucleosidase (491_rev)
   Adenine + D-Ribose 5-phosphate → H2O + AMP

10. Adenine deaminase (494)
   H2O + Adenine → NH3 + Hypoxanthine
   Genes: g49658 or g183577

11. Xanthine dehydrogenase (503)
   H2O + NAD(+) + Hypoxanthine → NADH + Xanthine
   Genes: g214667

12. Xanthine dehydrogenase (purine hydroxylase I) (512)
   H2O + Xanthine + NAD(+) → NADH + Ureate
   Genes: g214667

13. Xanthine dehydrogenase (purine hydroxylase I) (512_rev)
   NADH + Ureate → H2O + Xanthine + NAD(+)
   Genes: g214667

14. Purine nucleotide phosphorylase, xanthosine phosphorylase (511_rev)
   Xanthine + D-Ribose 1-phosphate → Orthophosphate + Xanthosine
   Genes: g178461

15. Purine nucleotide phosphorylase, xanthosine phosphorylase (511)
   Orthophosphate + Xanthosine → Xanthine + D-Ribose 1-phosphate
   Genes: g178461

16. Xanthine dehydrogenase (503_rev)
   NADH + Xanthine → H2O + NAD(+) + Hypoxanthine
   Genes: g214667

17. Guanine aminohydrolase (507_rev)
   NH3 + Xanthine → H2O + Guanine
   Genes: g38774 or g184651

18. Guanine aminohydrolase (507)
   H2O + Guanine → NH3 + Xanthine
   Genes: g38774 or g184651

19. purine nucleosidase (505_rev)
   Guanine + D-Ribose 5-phosphate → Guanosine + Orthophosphate
   Genes: g55818

20. Purine nucleosidase/purine nucleoside hydrolase (506)
   Guanosine + H2O → Guanine + D-Ribose
   Genes: g55818

21. purine nucleosidase (505)
   Guanosine + Orthophosphate → Guanine + D-Ribose 5-phosphate
   Genes: g55818

22. Uricase (513)
   H2O + Oxygen + Ureate → Hydrogen peroxide + 5-hydroxyisourate
   Genes: g55563 or g51359

23. Hydroxyisourate hydrolase + spontaneous conversion (514)
   H2O + 5-hydroxyisourate → CO2 + Allantoin

24. Allantoinase (515)
   H2O + Allantoin → Allantoate

25. Allantoicase (516)
   H2O + Allantoate → (-)-Ureidoglycolate + Urea
   Genes: g172988

26. Allantoicase (516_rev)
   (-)-Ureidoglycolate + Urea → H2O + Allantoate
   Genes: g172988

27. Allantoinase (515_rev)
   Allantoate → H2O + Allantoin

28. Ureidoglycolate hydrolase (517)
   H2O + (-)-Ureidoglycolate → 2 NH3 + Glyoxylate + CO2
   Genes: g193909

29. Uricase (513_rev)
   Hydrogen peroxide + 5-hydroxyisourate → H2O + Oxygen + Ureate
   Genes: g55563 or g51359

30. Purine nucleotide phosphorylase, xanthosine phosphorylase (501)
   Inosine + Orthophosphate → D-Ribose 1-phosphate + Hypoxanthine
   Genes: g178461

31. Purine nucleoside hydrolase (492)
   H2O + Adenosine → Adenine + D-Ribose
   Genes: g55818

32. AMP nucleosidase (491)
   H2O + AMP → Adenine + D-Ribose 5-phosphate

33. 5'-nucleotidase (499)
   H2O + IMP → Inosine + Orthophosphate
   Genes: g128775

34. 5'-nucleotidase (510)
   H2O + Xanthosine 5'-phosphate → Orthophosphate + Xanthosine
   Genes: g128775

35. purine nucleosidase (500)
   H2O + IMP → D-Ribose 5-phosphate + Hypoxanthine
   Genes: g55818

36. 5'-nucleotidase (504)
   H2O + GMP → Guanosine + Orthophosphate
   Genes: g128775

Genes: g128775, g49658, g183577, g55818, g178461, g214667, g55563, g51359, g172988, g193909, g38774, g184651